Urea cycle in Bifidobacterium longum NCC2705
Subsystem of AGORA 1.03 Bifidobacterium longum NCC2705, a genome-scale metabolic model of Bifidobacterium longum NCC2705. It holds 4 reactions and 3 genes.

1. N-acetylglutamate synthase, EC 2.3.1.1
   Acetyl-CoA + L-glutamate(1-) -> N-acetyl-L-glutamate(2-) + CoA + H+  (cytosol)
   Genes: 206672.9.peg.770

2. N-acetyl-g-glutamyl-phosphate reductase, EC 1.2.1.38
   2-acetamido-5-oxopentanoate + NADP+ + phosphate <-> N-acetyl-L-gamma-glutamyl phosphate(3-) + H+ + NADPH  (cytosol)
   Genes: 206672.9.peg.771

3. L-Glutamate 5-Semialdehyde Dehydratase (Spontaneous)
   L-Glutamate 5-semialdehyde -> 1-Pyrroline-5-carboxylate + H2O + H+  (cytosol)

4. ornithine carbamoyltransferase, EC 2.1.3.3
   Carbamoyl phosphate + Ornithine <-> L-citrulline + H+ + phosphate  (cytosol)
   Genes: 206672.9.peg.767

Genes: 206672.9.peg.770, 206672.9.peg.771, 206672.9.peg.767